A KEGG organism pathway
Organism: Hevea brasiliensis (rubber tree) (Eukaryotes > Plants > Eudicots > Spurge family) (part 6 of 6)
The steps and any description are KEGG's general ones. This genome's genes are matched to them by orthology.

[Further reactions]
* cis-3,4-Leucopelargonidin <=> Dihydrokaempferol. cis-3,4-Leucopelargonidin + 2-Oxoglutarate + Oxygen <=> Dihydrokaempferol + Succinate + CO2 + H2O (R06540, EC 1.14.20.4). Catalysed by anthocyanidin synthase: 110640000, 110651918, 110652792.
* cis-3,4-Leucopelargonidin <=> Afzelechin. cis-3,4-Leucopelargonidin + NADPH + H+ <=> Afzelechin + NADP+ + H2O (R06615, EC 1.17.1.3). Catalysed by leucoanthocyanidin reductase: 110649288, 110666021.
* Pelargonidin <=> Pelargonidin 3-O-glucoside. Pelargonidin + UDP-glucose <=> Pelargonidin 3-O-glucoside + UDP (R06534, EC 2.4.1.115). Catalysed by anthocyanidin 3-O-glucosyltransferase: 110667678.
* Fe-coproporphyrin III <=> Coproporphyrin III. Fe-coproporphyrin III + 2 H+ <=> Coproporphyrin III + Fe2+ (R11329, EC 4.99.1.9). Catalysed by protoporphyrin/coproporphyrin ferrochelatase: 110637758, 110648551, 110667402.
* Aminofructose 6-phosphate <=> Iminoerythrose 4-phosphate. Aminofructose 6-phosphate + D-Ribose 5-phosphate <=> Iminoerythrose 4-phosphate + Sedoheptulose 7-phosphate (R06590, EC 2.2.1.1). Catalysed by transketolase: 110656221, 110663007.
* Cadaverine <=> 5-Aminopentanal. Cadaverine + H2O + Oxygen <=> 5-Aminopentanal + Ammonia + Hydrogen peroxide (R06740, EC 1.4.3.21). Catalysed by primary-amine oxidase: 110631819, 110640690, 110642098, 110642586, 110654130, 110658877, 110671061, 110671084, 110673169, 110673172.
* AMP <=> ADP. ADP + H2O <=> AMP + Orthophosphate (R00122, EC 3.6.1.5). Catalysed by apyrase: 110638764, 110655726, 110657555, 110657556; apyrase: 110642720, 110652666.
* AMP <=> ADP. ATP + AMP <=> 2 ADP (R00127, EC 2.7.4.3). Catalysed by adenylate kinase: 110631724, 110636575, 110645447, 110649711, 110649819, 110650052, 110658501, 110660041, 110665272, 110665276, 110671320, 110671931; adenylate kinase: 110667324.
* AMP <=> IMP. AMP + H2O <=> IMP + Ammonia (R00181, EC 3.5.4.6). Catalysed by AMP deaminase: 110648535, 110668468, 110672561.
* IMP <=> 1-(5'-Phosphoribosyl)-5-formamido-4-imidazolecarboxamide. IMP + H2O <=> 1-(5'-Phosphoribosyl)-5-formamido-4-imidazolecarboxamide (R01127, EC 3.5.4.10). Catalysed by phosphoribosylaminoimidazolecarboxamide formyltransferase / IMP cyclohydrolase: 110646200.
* IMP <=> Xanthosine 5'-phosphate. IMP + NAD+ + H2O <=> Xanthosine 5'-phosphate + NADH + H+ (R01130, EC 1.1.1.205). Catalysed by IMP dehydrogenase: 110641857.
* Xanthosine 5'-phosphate <=> Xanthine. Xanthosine 5'-phosphate + Diphosphate <=> Xanthine + 5-Phospho-alpha-D-ribose 1-diphosphate (R02142, EC 2.4.2.8). Catalysed by hypoxanthine phosphoribosyltransferase: 110672155, 110672168.
* Xanthosine 5'-phosphate <=> Xanthosine. Xanthosine 5'-phosphate + H2O <=> Xanthosine + Orthophosphate (R02719, EC 3.1.3.5). Catalysed by 5'/3'-nucleotidase: 110634072, 110642301, 110642412, 110650189, 110654132, 110671066.
* L-Asparagine <=> L-Aspartate. L-Asparagine + H2O <=> L-Aspartate + Ammonia (R00485, EC 3.5.1.1). Catalysed by L-asparaginase / beta-aspartyl-peptidase: 110643358, 110660756, 110663677.
* Sulfate <=> Adenylyl sulfate. ATP + Sulfate <=> Diphosphate + Adenylyl sulfate (R00529, EC 2.7.7.4). Catalysed by 3'-phosphoadenosine 5'-phosphosulfate synthase: 110669813, 110673276, 110673777.
* L-Asparagine <=> L-Aspartate. ATP + L-Aspartate + L-Glutamine + H2O <=> AMP + Diphosphate + L-Asparagine + L-Glutamate (R00578, EC 6.3.5.4). Catalysed by asparagine synthase (glutamine-hydrolysing): 110643567, 110661858.
* N-Acetylornithine <=> L-Ornithine. N-Acetylornithine + H2O <=> Acetate + L-Ornithine (R00669, EC 3.5.1.14, 3.5.1.16). Catalysed by acetylornithine deacetylase: 110664548; aminoacylase: 110638919, 110665147.
* (S)-Lactate <=> Pyruvate. (S)-Lactate + NAD+ <=> Pyruvate + NADH + H+ (R00703, EC 1.1.1.27). Catalysed by L-lactate dehydrogenase: 110640868, 110650349.
* Ethanol <=> Acetaldehyde. Ethanol + NADP+ <=> Acetaldehyde + NADPH + H+ (R00746, EC 1.1.1.2). Catalysed by alcohol dehydrogenase (NADP+): 110656657, 110656658, 110656660, 110658264, 110658289, 110659157, 110662415, 110662448, 110662449, 110662450, 110664464.
* Ethanol <=> Acetaldehyde. Ethanol + NAD+ <=> Acetaldehyde + NADH + H+ (R00754, EC 1.1.1.1). Catalysed by alcohol dehydrogenase: 110640340; S-(hydroxymethyl)glutathione dehydrogenase / alcohol dehydrogenase: 110636689, 110640366, 110640367, 110661325, 110661441, 110670350; alcohol dehydrogenase class-P: 110651206, 110656596, 110658302, 110658306, 110663002, 110673284.
* 5-Phosphoribosylamine <=> 5-Phospho-alpha-D-ribose 1-diphosphate. 5-Phosphoribosylamine + Diphosphate + L-Glutamate <=> L-Glutamine + 5-Phospho-alpha-D-ribose 1-diphosphate + H2O (R01072, EC 2.4.2.14). Catalysed by amidophosphoribosyltransferase: 110635461, 110656405.
* L-Leucine <=> 4-Methyl-2-oxopentanoate. L-Leucine + 2-Oxoglutarate <=> 4-Methyl-2-oxopentanoate + L-Glutamate (R01090, EC 2.6.1.42). Catalysed by branched-chain amino acid aminotransferase: 110635350, 110644906, 110652695, 110661780, 110669764, 110669806, 110673622.
* Butanoyl-CoA <=> Crotonoyl-CoA. Butanoyl-CoA + FAD <=> FADH2 + Crotonoyl-CoA (R01175, EC 1.3.3.6, 1.3.8.7). Catalysed by acyl-CoA oxidase: 110643547, 110646087, 110656587, 110663446, 110665409, 110666631, 110672722; acyl-CoA dehydrogenase: 110631437, 110633081.
* L-Asparagine <=> 3-Cyano-L-alanine. L-Asparagine <=> 3-Cyano-L-alanine + H2O (R01267, EC 3.5.5.4, 4.2.1.65). Catalysed by beta-cyano-L-alanine hydratase/nitrilase: 110639704, 110640140.
* alpha-D-Glucose <=> beta-D-Glucose (R01602, EC 5.1.3.3). Catalysed by aldose 1-epimerase: 110644227, 110656381, 110660390, 110660399, 110660418, 110671389.
* beta-D-Glucose <=> beta-D-Glucose 6-phosphate. ATP + beta-D-Glucose <=> ADP + beta-D-Glucose 6-phosphate (R01600, EC 2.7.1.1). Catalysed by hexokinase: 110638884, 110645727, 110647576, 110651434, 110655096, 110660437, 110662688, 110666461.
* alpha-D-Glucose <=> alpha-D-Glucose 6-phosphate. ATP + alpha-D-Glucose <=> ADP + alpha-D-Glucose 6-phosphate (R01786, EC 2.7.1.1). Catalysed by hexokinase: 110638884, 110645727, 110647576, 110651434, 110655096, 110660437, 110662688, 110666461.
* (S)-3-Hydroxybutanoyl-CoA <=> Acetoacetyl-CoA. (S)-3-Hydroxybutanoyl-CoA + NAD+ <=> Acetoacetyl-CoA + NADH + H+ (R01975, EC 1.1.1.35). Catalysed by enoyl-CoA hydratase/3-hydroxyacyl-CoA dehydrogenase: 110631424, 110633034, 110636151, 110661083.
* 2-Hexaprenyl-3-methyl-5-hydroxy-6-methoxy-1,4-benzoquinone <=> Ubiquinone-6. 2-Hexaprenyl-3-methyl-5-hydroxy-6-methoxy-1,4-benzoquinone + S-Adenosyl-L-methionine <=> Ubiquinone-6 + S-Adenosyl-L-homocysteine (R02175, EC 2.1.1.64). Catalysed by polyprenyldihydroxybenzoate methyltransferase / 3-demethylubiquinol 3-O-methyltransferase: 110649540.
* N-Acetylornithine <=> N-Acetyl-L-glutamate 5-semialdehyde. N-Acetylornithine + 2-Oxoglutarate <=> N-Acetyl-L-glutamate 5-semialdehyde + L-Glutamate (R02283, EC 2.6.1.11). Catalysed by acetylornithine aminotransferase: 110637143, 110637145, 110659551.
* Cinnamaldehyde <=> Cinnamoyl-CoA. Cinnamaldehyde + CoA + NADP+ <=> Cinnamoyl-CoA + NADPH + H+ (R02506, EC 1.2.1.44). Catalysed by cinnamoyl-CoA reductase: 110640790, 110641227, 110641228.
* (+)-Neomenthol <=> (-)-Menthone. (+)-Neomenthol + NADP+ <=> (-)-Menthone + NADPH + H+ (R02548, EC 1.1.1.208). Catalysed by (+)-neomenthol dehydrogenase: 110631712, 110636816, 110644533, 110644535, 110644536, 110644624, 110656649, 110662292, 110669452, 110669539, 110669540.
* Prunasin <=> Mandelonitrile. Prunasin + H2O <=> Mandelonitrile + D-Glucose (R02558, EC 3.2.1.21). Catalysed by beta-glucosidase: 110632813, 110632983, 110635763, 110643129, 110652875, 110661256, 110661259, 110673698; beta-glucosidase: 110640246, 110655720, 110664064, 110664579, 110668929, 110669004, 110671040, 110673764; beta-glucosidase: 110636817, 110638892, 110638893, 110640935, 110641335, 110641336, 110641338, 110651020, 110657378, 110669904.
* Long-chain acyl-CoA <=> Long-chain fatty acid. Long-chain acyl-CoA + H2O <=> Long-chain fatty acid + CoA (R09450, EC 3.1.2.2). Catalysed by acyl-coenzyme A thioesterase 1/2/4: 110644544, 110660648.
* Long-chain acyl-CoA <=> Long-chain alcohol. Long-chain acyl-CoA + 2 NADPH + 2 H+ <=> Long-chain alcohol + 2 NADP+ + CoA (R10104, EC 1.2.1.84). Catalysed by alcohol-forming fatty acyl-CoA reductase: 110633197, 110644253, 110644356, 110644362, 110649435, 110654150, 110654151, 110655099, 110669319.
* Long-chain alcohol <=> Wax ester. Long-chain acyl-CoA + Long-chain alcohol <=> CoA + Wax ester (R13459, EC 2.3.1.75). Catalysed by long-chain-alcohol O-fatty-acyltransferase: 110665194.
* Tropine <=> Tropinone. Tropine + NADP+ <=> Tropinone + NADPH + H+ (R02832, EC 1.1.1.206). Catalysed by tropinone reductase I: 110633329, 110633337, 110636945, 110636946, 110637656, 110638731, 110647119, 110651942, 110654530, 110656068, 110668868.
* Prunasin <=> Amygdalin. Prunasin + D-Glucose <=> Amygdalin + H2O (R02985, EC 3.2.1.21). Catalysed by beta-glucosidase: 110632813, 110632983, 110635763, 110643129, 110652875, 110661256, 110661259, 110673698; beta-glucosidase: 110640246, 110655720, 110664064, 110664579, 110668929, 110669004, 110671040, 110673764; beta-glucosidase: 110636817, 110638892, 110638893, 110640935, 110641335, 110641336, 110641338, 110651020, 110657378, 110669904.
* (S)-3-Hydroxybutanoyl-CoA <=> Crotonoyl-CoA. (S)-3-Hydroxybutanoyl-CoA <=> Crotonoyl-CoA + H2O (R03026, EC 4.2.1.17). Catalysed by enoyl-CoA hydratase: 110646216; enoyl-CoA hydratase/3-hydroxyacyl-CoA dehydrogenase: 110631424, 110633034, 110636151, 110661083.
* (S)-2-Methylbutanoyl-CoA <=> 2-Methylbut-2-enoyl-CoA. (S)-2-Methylbutanoyl-CoA + Acceptor <=> 2-Methylbut-2-enoyl-CoA + Reduced acceptor (R03172, EC 1.3.8.7). Catalysed by acyl-CoA dehydrogenase: 110631437, 110633081.
* Links (S)-2-Methylbutanoyl-CoA and CoA. (S)-2-Methylbutanoyl-CoA + Enzyme N6-(dihydrolipoyl)lysine <=> CoA + [Dihydrolipoyllysine-residue (2-methylpropanoyl)transferase] S-(2-methylbutanoyl)dihydrolipoyllysine (R03174, EC 2.3.1.168). Catalysed by 2-oxoisovalerate dehydrogenase E2 component (dihydrolipoyl transacylase): 110633096.
* Lathosterol <=> 5alpha-Cholest-8-en-3beta-ol (R03353, EC 5.3.3.5). Catalysed by cholestenol Delta-isomerase: 110638791, 110667163.
* (3Z)-Phytochromobilin <=> Biliverdin. (3Z)-Phytochromobilin + 2 Oxidized ferredoxin <=> Biliverdin + 2 Reduced ferredoxin (R03678, EC 1.3.7.4). Catalysed by phytochromobilin:ferredoxin oxidoreductase: 110634414.
* 5-Phosphoribosylamine <=> 5'-Phosphoribosylglycinamide. ATP + 5-Phosphoribosylamine + Glycine <=> ADP + Orthophosphate + 5'-Phosphoribosylglycinamide (R04144, EC 6.3.4.13). Catalysed by phosphoribosylamine---glycine ligase: 110651663, 110666532, 110666535, 110666550.
* 5'-Phosphoribosylglycinamide <=> 5'-Phosphoribosyl-N-formylglycinamide. 10-Formyltetrahydrofolate + 5'-Phosphoribosylglycinamide <=> Tetrahydrofolate + 5'-Phosphoribosyl-N-formylglycinamide (R04325, EC 2.1.2.2). Catalysed by phosphoribosylglycinamide formyltransferase: 110663974, 110665202.
* 5'-Phosphoribosyl-N-formylglycinamide <=> 2-(Formamido)-N1-(5'-phosphoribosyl)acetamidine. ATP + 5'-Phosphoribosyl-N-formylglycinamide + L-Glutamine + H2O <=> ADP + Orthophosphate + 2-(Formamido)-N1-(5'-phosphoribosyl)acetamidine + L-Glutamate (R04463, EC 6.3.5.3). Catalysed by phosphoribosylformylglycinamidine synthase: 110667223.
* 2-(Formamido)-N1-(5'-phosphoribosyl)acetamidine <=> Aminoimidazole ribotide. ATP + 2-(Formamido)-N1-(5'-phosphoribosyl)acetamidine <=> ADP + Orthophosphate + Aminoimidazole ribotide (R04208, EC 6.3.3.1). Catalysed by phosphoribosylformylglycinamidine cyclo-ligase: 110656392, 110659243.
* 1-(5-Phospho-D-ribosyl)-5-amino-4-imidazolecarboxylate <=> Aminoimidazole ribotide. 1-(5-Phospho-D-ribosyl)-5-amino-4-imidazolecarboxylate <=> Aminoimidazole ribotide + CO2 (R04209, EC 4.1.1.21). Catalysed by phosphoribosylaminoimidazole carboxylase: 110638277.
* 1-(5-Phospho-D-ribosyl)-5-amino-4-imidazolecarboxylate <=> 1-(5'-Phosphoribosyl)-5-amino-4-(N-succinocarboxamide)-imidazole. ATP + 1-(5-Phospho-D-ribosyl)-5-amino-4-imidazolecarboxylate + L-Aspartate <=> ADP + Orthophosphate + 1-(5'-Phosphoribosyl)-5-amino-4-(N-succinocarboxamide)-imidazole (R04591, EC 6.3.2.6). Catalysed by phosphoribosylaminoimidazole-succinocarboxamide synthase: 110667177.
* 1-(5'-Phosphoribosyl)-5-amino-4-(N-succinocarboxamide)-imidazole <=> 1-(5'-Phosphoribosyl)-5-amino-4-imidazolecarboxamide. 1-(5'-Phosphoribosyl)-5-amino-4-(N-succinocarboxamide)-imidazole <=> Fumarate + 1-(5'-Phosphoribosyl)-5-amino-4-imidazolecarboxamide (R04559, EC 4.3.2.2). Catalysed by adenylosuccinate lyase: 110640951, 110640967, 110664317.
* 1-(5'-Phosphoribosyl)-5-amino-4-imidazolecarboxamide <=> 1-(5'-Phosphoribosyl)-5-formamido-4-imidazolecarboxamide. 10-Formyltetrahydrofolate + 1-(5'-Phosphoribosyl)-5-amino-4-imidazolecarboxamide <=> Tetrahydrofolate + 1-(5'-Phosphoribosyl)-5-formamido-4-imidazolecarboxamide (R04560, EC 2.1.2.3). Catalysed by phosphoribosylaminoimidazolecarboxamide formyltransferase / IMP cyclohydrolase: 110646200.
* (2S,3S)-3-Hydroxy-2-methylbutanoyl-CoA <=> 2-Methylbut-2-enoyl-CoA. (2S,3S)-3-Hydroxy-2-methylbutanoyl-CoA <=> 2-Methylbut-2-enoyl-CoA + H2O (R04204, EC 4.2.1.17). Catalysed by enoyl-CoA hydratase: 110646216.
* (-)-Jasmonic acid <=> Methyl jasmonate. S-Adenosyl-L-methionine + (-)-Jasmonic acid <=> S-Adenosyl-L-homocysteine + Methyl jasmonate (R05759, EC 2.1.1.141). Catalysed by jasmonate O-methyltransferase: 110652372, 110664880.
* Divinyl chlorophyllide a <=> Chlorophyllide. Divinyl chlorophyllide a + NADPH + H+ <=> Chlorophyllide + NADP+ (R06272, EC 1.3.1.75). Catalysed by divinyl chlorophyllide a 8-vinyl-reductase: 110647459.
* Chlorophyllide <=> Protochlorophyllide. Chlorophyllide + NADP+ <=> Protochlorophyllide + NADPH + H+ (R03845, EC 1.3.1.33). Catalysed by protochlorophyllide reductase: 110631540, 110656957, 110668240.
* Protochlorophyllide <=> Divinylprotochlorophyllide. Divinylprotochlorophyllide + NADPH + H+ <=> Protochlorophyllide + NADP+ (R06896, EC 1.3.1.75). Catalysed by divinyl chlorophyllide a 8-vinyl-reductase: 110647459.
* Chlorophyllide <=> Chlorophyll a. Chlorophyll a + H2O <=> Chlorophyllide + Phytol (R05618, EC 3.1.1.14). Catalysed by chlorophyllase: 110632586, 110672194, 110672203, 110673201.
* Chlorophyll a <=> Pheophytin a. Chlorophyll a + 2 H+ <=> Pheophytin a + Magnesium cation (R08584, EC 4.99.1.10). Catalysed by magnesium dechelatase: 110640007, 110646425, 110649907, 110669045.
* Chlorophyllide <=> Chlorophyll a. Chlorophyllide + Phytyl diphosphate <=> Chlorophyll a + Diphosphate (R06284, EC 2.5.1.62). Catalysed by chlorophyll/bacteriochlorophyll a synthase: 110672569.
* Chlorophyllide <=> 7(1)-Hydroxychlorophyllide a. Chlorophyllide + Oxygen + NADPH + H+ <=> 7(1)-Hydroxychlorophyllide a + H2O + NADP+ (R08203, EC 1.14.13.122). Catalysed by chlorophyllide a oxygenase: 110640425, 110643817.
* 7(1)-Hydroxychlorophyllide a <=> Chlorophyllide b. 7(1)-Hydroxychlorophyllide a + Oxygen + NADPH + H+ <=> Chlorophyllide b + 2 H2O + NADP+ (R08204, EC 1.14.13.122). Catalysed by chlorophyllide a oxygenase: 110640425, 110643817.
* Chlorophyllide b <=> Chlorophyll b. Chlorophyllide b + Phytyl diphosphate <=> Chlorophyll b + Diphosphate (R09067, EC 2.5.1.62). Catalysed by chlorophyll/bacteriochlorophyll a synthase: 110672569.
* Chlorophyll b <=> 7(1)-Hydroxychlorophyll a. 7(1)-Hydroxychlorophyll a + NAD+ <=> Chlorophyll b + NADH + H+ (R09069, EC 1.1.1.294). Catalysed by chlorophyll(ide) b reductase: 110633945, 110649840.
* 7(1)-Hydroxychlorophyll a <=> Chlorophyll a. 7(1)-Hydroxychlorophyll a + 2 Reduced ferredoxin + 2 H+ <=> Chlorophyll a + 2 Oxidized ferredoxin + H2O (R09071, EC 1.17.7.2). Catalysed by 7-hydroxymethyl chlorophyll a reductase: 110632189.
* Chlorophyll b <=> 7(1)-Hydroxychlorophyll a. 7(1)-Hydroxychlorophyll a + NADP+ <=> Chlorophyll b + NADPH + H+ (R09070, EC 1.1.1.294). Catalysed by chlorophyll(ide) b reductase: 110633945, 110649840.
* Chlorophyllide b <=> Chlorophyll b. Chlorophyll b + H2O <=> Chlorophyllide b + Phytol (R09068, EC 3.1.1.14). Catalysed by chlorophyllase: 110632586, 110672194, 110672203, 110673201.
* 7(1)-Hydroxychlorophyllide a <=> Chlorophyllide b. 7(1)-Hydroxychlorophyllide a + NAD+ <=> Chlorophyllide b + NADH + H+ (R08914, EC 1.1.1.294). Catalysed by chlorophyll(ide) b reductase: 110633945, 110649840.
* 7(1)-Hydroxychlorophyllide a <=> Chlorophyllide b. 7(1)-Hydroxychlorophyllide a + NADP+ <=> Chlorophyllide b + NADPH + H+ (R08915, EC 1.1.1.294). Catalysed by chlorophyll(ide) b reductase: 110633945, 110649840.
* Chlorophyllide <=> Pheophorbide a. Chlorophyllide + 2 H+ <=> Pheophorbide a + Magnesium cation (R09033, EC 4.99.1.10). Catalysed by magnesium dechelatase: 110640007, 110646425, 110649907, 110669045.
* Pheophorbide a <=> Red chlorophyll catabolite. Pheophorbide a + 2 Reduced ferredoxin + 2 H+ + Oxygen <=> Red chlorophyll catabolite + 2 Oxidized ferredoxin (R08921, EC 1.14.15.17). Catalysed by pheophorbide a oxygenase: 110660525, 110673306.
* Bacteriochlorophyllide a <=> Geranylgeranyl bacteriochlorophyllide a. Geranylgeranyl diphosphate + Bacteriochlorophyllide a <=> Geranylgeranyl bacteriochlorophyllide a + Diphosphate (R11514, EC 2.5.1.133). Catalysed by chlorophyll/bacteriochlorophyll a synthase: 110672569.
* Divinyl chlorophyllide a <=> Divinylprotochlorophyllide. Divinyl chlorophyllide a + NADP+ <=> Divinylprotochlorophyllide + NADPH + H+ (R06286, EC 1.3.1.33). Catalysed by protochlorophyllide reductase: 110631540, 110656957, 110668240.
* (-)-Epiafzelechin <=> Pelargonidin. (-)-Epiafzelechin + 2 NADP+ <=> Pelargonidin + 2 NADPH + H+ (R06541, EC 1.3.1.77). Catalysed by anthocyanidin reductase: 110658083.
* (-)-Epicatechin <=> Cyanidin. (-)-Epicatechin + 2 NADP+ <=> Cyanidin + 2 NADPH + H+ (R06542, EC 1.3.1.77). Catalysed by anthocyanidin reductase: 110658083.
* Cyanidin <=> Leucocyanidin. Cyanidin + Succinate + CO2 + 2 H2O <=> Leucocyanidin + 2-Oxoglutarate + Oxygen + H+ (R05036, EC 1.14.20.4). Catalysed by anthocyanidin synthase: 110640000, 110651918, 110652792.
* Leucocyanidin <=> Taxifolin. Leucocyanidin + NADP+ <=> Taxifolin + NADPH + H+ (R03636, EC 1.1.1.219). Catalysed by bifunctional dihydroflavonol 4-reductase/flavanone 4-reductase: 110638079, 110638080, 110638081, 110655218, 110655234.
* Leucocyanidin <=> Taxifolin. Leucocyanidin + 2-Oxoglutarate + Oxygen <=> Taxifolin + Succinate + CO2 + H2O (R05723, EC 1.14.20.4). Catalysed by anthocyanidin synthase: 110640000, 110651918, 110652792.
* Leucocyanidin <=> (+)-Catechin. Leucocyanidin + NADPH + H+ <=> (+)-Catechin + NADP+ + H2O (R06532, EC 1.17.1.3). Catalysed by leucoanthocyanidin reductase: 110649288, 110666021.
* Cyanidin <=> Cyanidin 3-O-glucoside. Cyanidin + UDP-glucose <=> Cyanidin 3-O-glucoside + UDP (R06535, EC 2.4.1.115). Catalysed by anthocyanidin 3-O-glucosyltransferase: 110667678.
* (-)-Epigallocatechin <=> Delphinidin. (-)-Epigallocatechin + 2 NADP+ <=> Delphinidin + 2 NADPH + H+ (R06543, EC 1.3.1.77). Catalysed by anthocyanidin reductase: 110658083.
* Delphinidin <=> Leucodelphinidin. Delphinidin + Succinate + CO2 + 2 H2O <=> Leucodelphinidin + 2-Oxoglutarate + Oxygen + H+ (R05037, EC 1.14.20.4). Catalysed by anthocyanidin synthase: 110640000, 110651918, 110652792.
* Leucodelphinidin <=> Dihydromyricetin. Leucodelphinidin + NADP+ <=> Dihydromyricetin + NADPH + H+ (R05038, EC 1.1.1.219). Catalysed by bifunctional dihydroflavonol 4-reductase/flavanone 4-reductase: 110638079, 110638080, 110638081, 110655218, 110655234.
* Leucodelphinidin <=> (+)-Gallocatechin. Leucodelphinidin + NADPH + H+ <=> (+)-Gallocatechin + NADP+ + H2O (R06533, EC 1.17.1.3). Catalysed by leucoanthocyanidin reductase: 110649288, 110666021.
* Delphinidin <=> Delphinidin 3-O-glucoside. Delphinidin + UDP-glucose <=> Delphinidin 3-O-glucoside + UDP (R06536, EC 2.4.1.115). Catalysed by anthocyanidin 3-O-glucosyltransferase: 110667678.
* Lathosterol <=> 7-Dehydrocholesterol. Lathosterol + 2 Ferrocytochrome b5 + Oxygen + 2 H+ <=> 7-Dehydrocholesterol + 2 Ferricytochrome b5 + 2 H2O (R07215, EC 1.14.19.20). Catalysed by Delta7-sterol 5-desaturase: 110637842, 110662172.
* 1,7-Dimethylxanthine <=> 1,7-Dimethyluric acid. 1,7-Dimethylxanthine + Oxygen + H2O <=> 1,7-Dimethyluric acid + Hydrogen peroxide (R07977, EC 1.17.3.2). Catalysed by xanthine dehydrogenase/oxidase: 110633863, 110639025.
* Primary fluorescent chlorophyll catabolite <=> Red chlorophyll catabolite. Primary fluorescent chlorophyll catabolite + 2 Oxidized ferredoxin <=> Red chlorophyll catabolite + 2 Reduced ferredoxin + 2 H+ (R09032, EC 1.3.7.12). Catalysed by red chlorophyll catabolite reductase: 110646846.
* Long-chain aldehyde <=> Alkane. Long-chain aldehyde <=> Alkane + CO (R09466, EC 4.1.99.5). Catalysed by aldehyde decarbonylase: 110638963, 110641046, 110649196.
* (2E,6E)-Farnesol <=> trans,trans-Farnesyl phosphate. (2E,6E)-Farnesol + CTP <=> trans,trans-Farnesyl phosphate + CDP (R09849, EC 2.7.1.216). Catalysed by farnesol kinase: 110634309.
* (+)-Secoisolariciresinol <=> (-)-Lariciresinol. (+)-Secoisolariciresinol + NADP+ <=> (-)-Lariciresinol + NADPH + H+ (R10228, EC 1.23.1.4). Catalysed by pinoresinol/lariciresinol reductase: 110640204, 110649727.
* (-)-Lariciresinol <=> (-)-Pinoresinol. (-)-Lariciresinol + NADP+ <=> (-)-Pinoresinol + NADPH + H+ (R10227, EC 1.23.1.3). Catalysed by pinoresinol/lariciresinol reductase: 110640204, 110649727.
* (2E,6E)-Farnesol <=> 2-trans,6-trans-Farnesal. (2E,6E)-Farnesol + NAD+ <=> 2-trans,6-trans-Farnesal + NADH + H+ (R10412, EC 1.1.1.354). Catalysed by NAD+-dependent farnesol dehydrogenase: 110664353.
* Very-long-chain (3R)-3-hydroxyacyl-CoA <=> Very-long-chain 3-oxoacyl-CoA. Very-long-chain (3R)-3-hydroxyacyl-CoA + NADP+ <=> Very-long-chain 3-oxoacyl-CoA + NADPH + H+ (R10826, EC 1.1.1.330). Catalysed by 17beta-estradiol 17-dehydrogenase / very-long-chain 3-oxoacyl-CoA reductase: 110646031, 110646036, 110655467, 110655468.
* Very-long-chain (3R)-3-hydroxyacyl-CoA <=> Very-long-chain trans-2,3-dehydroacyl-CoA. Very-long-chain (3R)-3-hydroxyacyl-CoA <=> Very-long-chain trans-2,3-dehydroacyl-CoA + H2O (R10827, EC 4.2.1.134). Catalysed by very-long-chain (3R)-3-hydroxyacyl-CoA dehydratase: 110651448, 110660241.
* Very-long-chain trans-2,3-dehydroacyl-CoA <=> Very-long-chain acyl-CoA. Very-long-chain acyl-CoA + NADP+ <=> Very-long-chain trans-2,3-dehydroacyl-CoA + NADPH + H+ (R10828, EC 1.3.1.93). Catalysed by very-long-chain enoyl-CoA reductase: 110645712, 110649118.
* Bacteriochlorophyll a <=> Geranylgeranyl bacteriochlorophyllide a. Bacteriochlorophyll a + 3 NADP+ <=> Geranylgeranyl bacteriochlorophyllide a + 3 NADPH + 3 H+ (R11226, EC 1.3.1.111). Catalysed by geranylgeranyl diphosphate/geranylgeranyl-bacteriochlorophyllide a reductase: 110650769, 110655700, 110655724.
* Dihydro-4-coumaroyl-CoA <=> Phloretin. Dihydro-4-coumaroyl-CoA + 3 Malonyl-CoA <=> Phloretin + 4 CoA + 3 CO2 (R12117, EC 2.3.1.74). Catalysed by chalcone synthase: 110633200, 110638830, 110640364, 110641350, 110648892.
* Phloretin <=> Phlorizin. UDP-glucose + Phloretin <=> UDP + Phlorizin (R12088, EC 2.4.1.357). Catalysed by phlorizin synthase: 110642627, 110669034.
* 9-Hydroxy-12-oxo-10(E),15(Z)-octadecadienoic acid <=> 9-Hydroxy-12-oxo-15(Z)-octadecenoic acid. 9-Hydroxy-12-oxo-10(E),15(Z)-octadecadienoic acid + NADPH + H+ <=> 9-Hydroxy-12-oxo-15(Z)-octadecenoic acid + NADP+ (R12141, EC 1.3.1.-). Catalysed by chloroplastic oxoene reductase: 110646232, 110665681.
* Links (11R)-Carlactonoic acid and (11R)-Methyl carlactonoate. (11R)-Carlactonoic acid + S-Adenosyl-L-methionine <=> (11R)-Methyl carlactonoate + S-Adenosyl-L-homocysteine (R13561, EC 2.1.1.-). Catalysed by carlactonoate methyltransferase: 110663557.
* UDP-glucose <=> D-Glucose 1-phosphate. UDP-glucose + H2O <=> UMP + D-Glucose 1-phosphate (R00287, EC 3.6.1.9). Catalysed by ectonucleotide pyrophosphatase/phosphodiesterase family member 1/3: 110639601, 110647033, 110647036.
* UDP-glucose <=> D-Glucose 1-phosphate. UTP + D-Glucose 1-phosphate <=> Diphosphate + UDP-glucose (R00289, EC 2.7.7.64, 2.7.7.9). Catalysed by UTP--glucose-1-phosphate uridylyltransferase: 110637178, 110637615, 110658155; UDP-sugar pyrophosphorylase: 110632622, 110647558.
* UDP-glucose <=> Amylose. UDP-glucose + Amylose <=> UDP + Amylose (R00292, EC 2.4.1.242). Catalysed by granule-bound starch synthase: 110642781, 110670417.
* D-Fructose <=> D-Fructose 6-phosphate. ATP + D-Fructose <=> ADP + D-Fructose 6-phosphate (R00760, EC 2.7.1.1, 2.7.1.4). Catalysed by hexokinase: 110638884, 110645727, 110647576, 110651434, 110655096, 110660437, 110662688, 110666461; fructokinase: 110632974, 110641589, 110642399, 110660371, 110667779, 110670762.
* UDP-glucose <=> Sucrose 6'-phosphate. UDP-glucose + D-Fructose 6-phosphate <=> UDP + Sucrose 6'-phosphate (R00766, EC 2.4.1.14). Catalysed by sucrose-phosphate synthase: 110636212, 110646478, 110650924, 110672696.
* Sucrose 6'-phosphate <=> Sucrose. Sucrose 6'-phosphate + H2O <=> Sucrose + Orthophosphate (R00805, EC 3.1.3.24). Catalysed by sucrose-6-phosphatase: 110653619, 110655835.
* Sucrose <=> D-Fructose. Sucrose + H2O <=> D-Fructose + D-Glucose (R00801, EC 3.2.1.20, 3.2.1.26). Catalysed by alpha-glucosidase: 110634943, 110634971, 110671529; beta-fructofuranosidase: 110631756, 110631791, 110634081, 110641827, 110642279, 110642286, 110645968, 110650692, 110669663.
* Sucrose <=> UDP-glucose. UDP-glucose + D-Fructose <=> UDP + Sucrose (R00806, EC 2.4.1.13). Catalysed by sucrose synthase: 110636873, 110637152, 110637531, 110638834, 110644580, 110653739, 110659273.
* UDP-glucose <=> alpha,alpha'-Trehalose 6-phosphate. UDP-glucose + alpha-D-Glucose 6-phosphate <=> UDP + alpha,alpha'-Trehalose 6-phosphate (R02737, EC 2.4.1.15). Catalysed by trehalose 6-phosphate synthase/phosphatase: 110632033, 110641468, 110642955, 110644734, 110644864, 110646657, 110646702, 110648337, 110648862, 110649593, 110649603, 110650558, 110651986, 110652417, 110660468, 110664174.
* alpha,alpha'-Trehalose 6-phosphate <=> alpha,alpha-Trehalose. alpha,alpha'-Trehalose 6-phosphate + H2O <=> alpha,alpha-Trehalose + Orthophosphate (R02778, EC 3.1.3.12). Catalysed by trehalose 6-phosphate phosphatase: 110633757, 110634436, 110637528, 110638685, 110646804, 110650217, 110658334, 110663442, 110669635, 110670465; trehalose 6-phosphate synthase/phosphatase: 110632033, 110641468, 110642955, 110644734, 110644864, 110646657, 110646702, 110648337, 110648862, 110649593, 110649603, 110650558, 110651986, 110652417, 110660468, 110664174.
* Links UDP-glucose and UDP-6-sulfoquinovose. UDP-glucose + Sulfite <=> UDP-6-sulfoquinovose + H2O (R05775, EC 3.13.1.1). Catalysed by UDP-sulfoquinovose synthase: 110631761.
* (S)-3-Methyl-2-oxopentanoic acid + Enzyme N6-(lipoyl)lysine <=> [Dihydrolipoyllysine-residue (2-methylpropanoyl)transferase] S-(2-methylbutanoyl)dihydrolipoyllysine + CO2 (R04225, EC 1.2.4.4). Catalysed by 2-oxoisovalerate dehydrogenase E1 component subunit alpha: 110634562, 110644281; 2-oxoisovalerate dehydrogenase E1 component subunit beta: 110632317.
* Prephytoene diphosphate <=> all-trans-Phytoene + Diphosphate (R07270, EC 2.5.1.32). Catalysed by 15-cis-phytoene synthase: 110637173, 110638861, 110670137, 110671985.
* Episterol + 2 Ferrocytochrome b5 + Oxygen + 2 H+ <=> 5,7,24(28)-Ergostatrienol + 2 Ferricytochrome b5 + 2 H2O (R07505). Catalysed by Delta7-sterol 5-desaturase: 110637842, 110662172.
* Enzyme N6-(dihydrolipoyl)lysine + NAD+ <=> Enzyme N6-(lipoyl)lysine + NADH + H+ (R07618, EC 1.8.1.4). Catalysed by dihydrolipoyl dehydrogenase: 110632966, 110633025, 110633099, 110637222.
* (Z)-2-Methylpropanal oxime <=> Isobutyronitrile + H2O (R11641, EC 1.14.14.41). Catalysed by (E)-2-methylbutanal oxime monooxygenase: 110649556, 110670770.
* Isobutyronitrile + [Reduced NADPH---hemoprotein reductase] + Oxygen <=> Acetone cyanohydrin + [Oxidized NADPH---hemoprotein reductase] + H2O (R11642, EC 1.14.14.41). Catalysed by (E)-2-methylbutanal oxime monooxygenase: 110649556, 110670770.

[Other genes on the map]
* 110664828: pyruvate, phosphate dikinase, chloroplastic isoform X1 [K01006; EC 2.7.9.1]
* 110670935: pyruvate, phosphate dikinase, chloroplastic-like isoform X1 [K01006; EC 2.7.9.1]
* 110632597: pyruvate decarboxylase 1-like [K01568; EC 4.1.1.1]
* 110653920: pyruvate decarboxylase 2-like [K01568; EC 4.1.1.1]
* 110655831: pyruvate decarboxylase 2 [K01568; EC 4.1.1.1]
* 110662751: pyruvate decarboxylase 2-like [K01568; EC 4.1.1.1]
* 110673623: pyruvate decarboxylase 1 [K01568; EC 4.1.1.1]
* 110663133: N-carbamoylputrescine amidase-like isoform X1 [K12251; EC 3.5.1.53]
* 110669175: N-carbamoylputrescine amidase [K12251; EC 3.5.1.53]
* 110636044: cytochrome P450 734A1-like [K15639; EC 1.14.-.-]
* 110657385: cytochrome P450 734A1-like [K15639; EC 1.14.-.-]
* 110665665: cytochrome P450 711A1 [K20771; EC 1.14.-.-]
* 110635404: gamma-glutamyl peptidase 5-like [K22314; EC 3.4.19.16]
* 110638732: gamma-glutamyl peptidase 3-like [K22314; EC 3.4.19.16]
* 110647629: gamma-glutamyl peptidase 5-like [K22314; EC 3.4.19.16]
* 110648296: gamma-glutamyl peptidase 5-like [K22314; EC 3.4.19.16]

The pathway described above: Biosynthesis of secondary metabolites - Hevea brasiliensis (rubber tree)
KEGG pathway hbr01110

[Modules complete in this genome]
* Lysine biosynthesis, DAP aminotransferase pathway, aspartate => lysine (M00527)
* Tocopherol/tocotorienol biosynthesis, homogentisate + phytyl/geranylgeranyl-PP => tocopherol/tocotorienol (M00112)
* Jasmonic acid biosynthesis (M00113)
* Valine/isoleucine biosynthesis, pyruvate => valine / 2-oxobutanoate => isoleucine (M00019)
* Cysteine biosynthesis, serine => cysteine (M00021)
* Shikimate pathway, phosphoenolpyruvate + erythrose-4P => chorismate (M00022)
* Tryptophan biosynthesis, chorismate => tryptophan (M00023)
* Riboflavin biosynthesis, plants and bacteria, GTP => riboflavin/FMN/FAD (M00125)
* Ethylene biosynthesis, methionine => ethylene (M00368)
* C10-C20 isoprenoid biosynthesis, bacteria (M00364)
* C10-C20 isoprenoid biosynthesis, plants (M00366)
* Histidine biosynthesis, PRPP => histidine (M00026)
* Tyrosine biosynthesis, chorismate => arogenate => tyrosine (M00040)
* Flavanone biosynthesis, phenylalanine => naringenin (M00137)
* Flavonoid biosynthesis, naringenin => pelargonidin (M00138)
* Monolignol biosynthesis, phenylalanine/tyrosine => monolignol (M00039)
* Castasterone biosynthesis, plants, campesterol => castasterone (M00371)
* Glyoxylate cycle (M00012)
* Abscisic acid biosynthesis, plants, 9'-cis-neoxanthin/9-cis-violaxanthin => abscisic acid (M00372)
* Ascorbate biosynthesis, plants, fructose-6P => ascorbate (M00114)
* Threonine biosynthesis, aspartate => homoserine => threonine (M00018)
* Heme biosynthesis, plants and bacteria, glutamate => heme (M00121)
* C5 isoprenoid biosynthesis, mevalonate pathway (M00095)
* C5 isoprenoid biosynthesis, non-mevalonate pathway (M00096)
* Lycopene biosynthesis, geranylgeranyl-PP => lycopene (M00097)
* Photorespiration (M00532)
* Leucine biosynthesis, 2-oxoisovalerate => 2-oxoisocaproate (M00432)
* Phenylalanine biosynthesis, chorismate => arogenate => phenylalanine (M00910)
* Gibberellin A12 biosynthesis, plants, GAPP => GA12 (M00927)
* Flavanone biosynthesis, p-coumaroyl-CoA => liquiritigenin (M00940)
* Phytosterol biosynthesis, squalene 2,3-epoxide => campesterol/sitosterol (M00917)
* Phylloquinone biosynthesis, chorismate (+ phytyl-PP) => phylloquinol (M00932)
* Plastoquinone biosynthesis, homogentisate + solanesyl-PP => plastoquinol (M00933)
* Gibberellin A4/A1 biosynthesis, plants, GA12/GA53 => GA4/GA1 (M00928)
* Lutein biosynthesis, plants, lycopene => lutein (M01040)
* Xanthophyll cycle (M01046)
* Zeaxanthin biosynthesis, lycopene => beta-carotene => zeaxanthin (M01045)
